One subsystem of Streptococcus pneumoniae R6 (ModelSEED/ProjectNotebooks), a genome-scale metabolic model of Streptococcus pneumoniae R6: 5 reactions and 6 genes.
The model file names no subsystems; reactions are grouped by the subsystem or pathway that their identifiers have in BiGG, VMH, KEGG or MetaCyc, so a group may be only a fragment of its pathway.

- D-fructose-1-phosphate ⇌ Glycerone-phosphate + D-Glyceraldehyde in the cytosol. D-Fructose 1-phosphate D-glyceraldehyde-3-phosphate-lyase (EC 4.1.2.13), encoded by peg_530.
- L-Fuculose1-phosphate ⇌ Glycerone-phosphate + L-Lactaldehyde in the cytosol. L-Fuculose-1-phosphate lactaldehyde-lyase (EC 4.1.2.17), encoded by peg_2275.
- ATP + D-fructose-1-phosphate ⇌ D-fructose-1,6-bisphosphate + ADP in the cytosol. ATP:D-fructose-1-phosphate 6-phosphotransferase (EC 2.7.1.56), encoded by peg_779 or peg_1073.
- L-Fucose ⇌ L-Fuculose in the cytosol. L-Fucose ketol-isomerase (EC 5.3.1.25, 5.3.1.3), encoded by peg_1961.
- ATP + L-Fuculose ⇌ L-Fuculose1-phosphate + ADP in the cytosol. ATP:L-fuculose 1-phosphotransferase (EC 2.7.1.51), encoded by peg_2172.

Subsystem: Fructose and mannose metabolism